AGORA2 Acinetobacter baumannii OIFC189: Purine synthesis
Organism: Acinetobacter baumannii OIFC189
12 reactions and 11 genes.

1. adenylsuccinate lyase, EC 4.3.2.2
   N6-(1,2-Dicarboxyethyl)-AMP <-> AMP + Fumarate  (cytosol)
   Genes: ACIN5189_RS13510

2. adenylosuccinate lyase, EC 4.3.2.2
   (S)-2-[5-Amino-1-(5-phospho-D-ribosyl)imidazole-4-carboxamido]succinate <-> 5-Amino-1-(5-Phospho-D-ribosyl)imidazole-4-carboxamide + Fumarate  (cytosol)
   Genes: ACIN5189_RS13510

3. Phosphoribosylaminoimidazolecarboxamide Formyltransferase, EC 2.1.2.3
   10-Formyltetrahydrofolate + 5-Amino-1-(5-Phospho-D-ribosyl)imidazole-4-carboxamide <-> 5-Formamido-1-(5-phospho-D-ribosyl)imidazole-4-carboxamide + 5,6,7,8-Tetrahydrofolate  (cytosol)
   Genes: 903894.3.2072_12.peg

4. IMP Cyclohydrolase, EC 2.1.2.3, 3.5.4.10
   H2O + IMP <-> 5-Formamido-1-(5-phospho-D-ribosyl)imidazole-4-carboxamide  (cytosol)
   Genes: 903894.3.2072_12.peg

5. Glutamine Phosphoribosyldiphosphate Amidotransferase, EC 2.4.2.14
   L-glutamine + H2O + 5-Phospho-alpha-D-ribose 1-diphosphate -> L-glutamate + Diphosphate + 5-Phospho-beta-D-ribosylamine  (cytosol)
   Genes: 903894.3.2009.peg

6. phosphoribosylglycinamide synthetase, EC 6.3.4.13
   ATP + Glycine + 5-Phospho-beta-D-ribosylamine -> ADP + N1-(5-Phospho-D-ribosyl)glycinamide + H+ + phosphate  (cytosol)
   Genes: 903894.3.2071.peg

7. phosphoribosylglycinamide formyltransferase, irreversible, EC 2.1.2.2
   10-Formyltetrahydrofolate + N1-(5-Phospho-D-ribosyl)glycinamide -> N2-Formyl-N1-(5-phospho-D-ribosyl)glycinamide + H+ + 5,6,7,8-Tetrahydrofolate  (cytosol)
   Genes: 903894.3.1606_3.peg or 903894.3.550_4.peg

8. Phosphoribosylformylglycinamidine Synthase, EC 6.3.5.3
   ATP + N2-Formyl-N1-(5-phospho-D-ribosyl)glycinamide + L-glutamine + H2O -> ADP + 2-(Formamido)-N1-(5-phospho-D-ribosyl)acetamidine + L-glutamate + H+ + phosphate  (cytosol)
   Genes: 903894.3.1628_5_6.peg or 903894.3.1628_5_6.peg

9. phosphoribosylaminoimidazole synthase, EC 6.3.3.1
   ATP + 2-(Formamido)-N1-(5-phospho-D-ribosyl)acetamidine -> ADP + 5-amino-1-(5-phospho-D-ribosyl)imidazole + 2 H+ + phosphate  (cytosol)
   Genes: 903894.3.1607_8.peg

10. Phosphoribosylaminoimidazole carboxylase, EC 4.1.1.21
   5-amino-1-(5-phospho-D-ribosyl)imidazole + ATP + Bicarbonate -> 5-amino-1-(5-phospho-D-ribosyl)imidazole-4-carboxylate + ADP + H+ + phosphate  (cytosol)
   Genes: 903894.3.2755_9.peg

11. phosphoribosylaminoimidazolesuccinocarboxamide synthase, EC 6.3.2.6
   5-amino-1-(5-phospho-D-ribosyl)imidazole-4-carboxylate + L-aspartate + ATP -> (S)-2-[5-Amino-1-(5-phospho-D-ribosyl)imidazole-4-carboxamido]succinate + ADP + H+ + phosphate  (cytosol)
   Genes: 903894.3.2674_10.peg

12. GAR transformylase-T, EC 2.1.2.-
   ATP + Formate + N1-(5-Phospho-D-ribosyl)glycinamide -> ADP + N2-Formyl-N1-(5-phospho-D-ribosyl)glycinamide + H+ + phosphate  (cytosol)
   Genes: ACIN5189_RS07425